D-Arginine and D-ornithine metabolism in Cetobacterium somerae ATCC BAA-474
Subsystem of 1319815.3 (emmamglass/ProbioticsAndWomensHealth), a genome-scale metabolic model of Cetobacterium somerae ATCC BAA-474. It holds 3 reactions and 2 genes.
The model file names no subsystems; reactions are grouped by the subsystem or pathway that their identifiers have in BiGG, VMH, KEGG or MetaCyc, so a group may be only a fragment of its pathway.
Gene identifiers with a prefix, such as csh:Closa_0973, appear to be sequence matches in KEGG and can belong to other species.

- 2,4-Diaminopentanoate + H2O + NADP <=> 2-Amino-4-oxopentanoate + NADPH + NH3 + H+ in the cytosol. D-Threo-2,4-Diaminopentanoate:Nadp+ Oxidoreductase(Deaminating) (EC 1.4.1.12), encoded by csh:Closa_0973.
- H2O + NAD + 2,4-Diaminopentanoate <=> NADH + NH3 + H+ + 2-Amino-4-oxopentanoate in the cytosol. D-threo-2,4-diaminopentanoate:NAD+ oxidoreductase (deaminating) (EC 1.4.1.12), encoded by csh:Closa_0973.
- Ornithine <=> D-Ornithine in the cytosol. Ornithine Racemase (EC 5.1.1.10, 5.1.1.12, 5.1.1.9), encoded by aar:Acear_1717.